Sulfur metabolism in Rhodotorula toruloides NP11
Subsystem of Rhodosporidium toruloides-GEM_v1.3.0 (SysBioChalmers/MESBcourse), a genome-scale metabolic model of Rhodotorula toruloides NP11. It holds 17 reactions and 27 genes.

- methanethiol + O-acetyl-L-homoserine => acetate + H+ + L-methionine in the cytoplasm. O-acetylhomoserine (thiol)-lyase (EC 2.5.1.47, 2.5.1.49), encoded by RHTO_02616. Included by getModelFromHomology
- ATP + H+ + sulphate => 5'-adenylyl sulfate + diphosphate in the cytoplasm. sulfate adenylyltransferase (EC 2.7.7.4), encoded by RHTO_04408. Included by getModelFromHomology
- 5'-adenylyl sulfate + ATP => 3'-phospho-5'-adenylyl sulfate + ADP + H+ in the cytoplasm. adenylyl-sulfate kinase (EC 2.7.1.25), encoded by RHTO0S_04e07514g or RHTO_02079. Included by getModelFromHomology
- 3'-phospho-5'-adenylyl sulfate + TRX1 => adenosine 3',5'-bismonophosphate + 2 H+ + sulphite + TRX1 disulphide in the cytoplasm. phosphoadenylyl-sulfate reductase (thioredoxin) (EC 1.8.4.8), encoded by RHTO_03771 and RHTO_06542. Included by getModelFromHomology
- adenosine 3',5'-bismonophosphate + H2O => AMP + phosphate in the cytoplasm. 3',5'-bisphosphate nucleotidase (EC 3.1.3.7), encoded by RHTO_03653. Included by getModelFromHomology
- 5 H+ + 3 NADPH + sulphite => 3 H2O + hydrogen sulfide + 3 NADP(+) in the cytoplasm. sulfite reductase (NADPH2) (EC 1.8.1.2), encoded by RHTO_06769 and RHTO_02113. Identified by MENECO to produce biomass components
- hydrogen sulfide + O-acetyl-L-serine => acetate + H+ + L-cysteine in the cytoplasm. cysteine synthase (EC 2.5.1.47, 2.5.1.49), encoded by RHTO_02616. Included by getModelFromHomology
- L-cysteine + O-acetyl-L-homoserine => acetate + H+ + L-cystathionine in the cytoplasm. cystathionine gamma-synthase (EC 2.5.1.48), encoded by RHTO_00815. Included by getModelFromHomology
- hydrogen sulfide + O-acetyl-L-homoserine => acetate + H+ + L-homocysteine in the cytoplasm. O-acetylhomoserine (thiol)-lyase (EC 2.5.1.47, 2.5.1.49), encoded by RHTO_02616. Included by getModelFromHomology
- 3'-phospho-5'-adenylyl sulfate + H2O => 5'-adenylyl sulfate + phosphate in the cytoplasm. 3'-Phospho-5'-adenylyl sulfate 3'-phosphohydrolase (EC 3.1.3.7), encoded by RHTO_03653. Included by getModelFromHomology
- ADP + H+ + sulphate => 5'-adenylyl sulfate + phosphate in the cytoplasm. sulfate adenylyltransferase (ADP) (EC 2.7.7.5, 2.7.7.53), encoded by RHTO_02552. Identified from homology, manual curation
- (R)-lactate [cytoplasm] + 2 ferricytochrome c [mitochondrion] => 2 ferrocytochrome c [mitochondrion] + pyruvate [cytoplasm]. (R)-lactate:ferricytochrome-c 2-oxidoreductase (EC 1.1.2.4, 1.1.99.-), encoded by (RHTO_06352 and RHTO_05208) or (RHTO_05208 and RHTO_02645). Included by getModelFromHomology
- 2 ferrocytochrome c + hydrogen peroxide => 2 ferricytochrome c + 2 H2O in the mitochondrion. ferrocytochrome-c:hydrogen-peroxide oxidoreductase (EC 1.11.1.5), encoded by RHTO_05208 and RHTO_06193. Included by getModelFromHomology
- (R)-lactate + 2 ferricytochrome c => 2 ferrocytochrome c + pyruvate in the mitochondrion. (R)-lactate:ferricytochrome-c 2-oxidoreductase (EC 1.1.2.4, 1.1.99.-), encoded by RHTO_02645 and RHTO_05208. Included by getModelFromHomology
- ferrocytochrome c [mitochondrion] + 1.266 H+ [mitochondrion] + 0.25 oxygen [mitochondrion] => ferricytochrome c [mitochondrion] + 0.633 H+ [cytoplasm] + 0.5 H2O [mitochondrion]. ferrocytochrome-c:oxygen oxidoreductase (EC 1.9.3.1), encoded by COX1 and COX2 and COX3 and RHTO_00755 and RHTO_05208 and RHTO_04577 and RHTO_01605 and RHTO_03666 and RHTO_01854 and RHTO_06415 and RHTO_06298 and RHTO_04910. Identified from homology, manual curation
- (S)-lactate [cytoplasm] + 2 ferricytochrome c [mitochondrion] => 2 ferrocytochrome c [mitochondrion] + pyruvate [cytoplasm]. (S)-lactate:ferricytochrome-c 2-oxidoreductase (EC 1.1.2.3), encoded by RHTO_05208 and RHTO_00251. Included by getModelFromHomology
- 2 ferricytochrome c [mitochondrion] + 1.266 H+ [mitochondrion] + ubiquinol-6 [mitochondrion] => 2 ferrocytochrome c [mitochondrion] + 2.532 H+ [cytoplasm] + ubiquinone-6 [mitochondrion]. ubiquinol:ferricytochrome c reductase (EC 1.10.2.2), no gene assigned. Modeling reaction required for intercellular transport, gene unknown

Genes: RHTO_06352, RHTO_05208, RHTO_02645, RHTO_00251, RHTO_03653, RHTO0S_04e07514g, RHTO_02079, RHTO_00815, RHTO_02616, RHTO_06193, COX1, COX2, COX3, RHTO_00755, RHTO_04577, RHTO_01605, RHTO_03666, RHTO_01854, RHTO_06415, RHTO_06298, RHTO_04910, RHTO_03771, RHTO_06542, RHTO_04408, RHTO_02552, RHTO_06769, RHTO_02113